Citrate cycle (TCA cycle) - Bacillus amyloliquefaciens DSM 7
KEGG pathway bao00020
Organism: Bacillus amyloliquefaciens DSM 7 (Prokaryotes > Bacteria > Bacilli > Bacillus)
Projected from a reference pathway through KEGG orthologs, so not all of it need apply to this organism.
Class: Metabolism > Carbohydrate metabolism

The citrate cycle (TCA cycle, Krebs cycle) is an important aerobic pathway for the final steps of the oxidation of carbohydrates and fatty acids. The cycle starts with acetyl-CoA, the activated form of acetate, derived from glycolysis and pyruvate oxidation for carbohydrates and from beta oxidation of fatty acids. The two-carbon acetyl group in acetyl-CoA is transferred to the four-carbon compound of oxaloacetate to form the six-carbon compound of citrate. In a series of reactions two carbons in citrate are oxidized to CO2 and the reaction pathway supplies NADH for use in the oxidative phosphorylation and other metabolic processes. The pathway also supplies important precursor metabolites including 2-oxoglutarate. At the end of the cycle the remaining four-carbon part is transformed back to oxaloacetate. According to the genome sequence data, many organisms seem to lack genes for the full cycle, but contain genes for specific segments.

Citrate cycle (TCA cycle, Krebs cycle) (module M00009, complete in this genome):
(1) Acetyl-CoA + Oxaloacetate <=> Citrate. Citrate + CoA <=> Acetyl-CoA + H2O + Oxaloacetate (R00351, EC 2.3.3.1, 2.3.3.5). Catalysed by citrate synthase: citA (BAMF_1040), prpC3 (BAMF_2311), citZ (BAMF_2717).
(2) Citrate <=> Isocitrate. Citrate <=> cis-Aconitate + H2O (R01325, EC 4.2.1.3). Catalysed by aconitate hydratase: citB (BAMF_1886). Then: Isocitrate <=> cis-Aconitate + H2O (R01900, EC 4.2.1.3). Catalysed by aconitate hydratase: citB. Alternatively: Citrate <=> Isocitrate (R01324, EC 4.2.1.3). Catalysed by aconitate hydratase: citB.
(3) Isocitrate => 2-Oxoglutarate. Isocitrate + NADP+ <=> Oxalosuccinate + NADPH + H+ (R01899, EC 1.1.1.42). Catalysed by isocitrate dehydrogenase: icd (BAMF_2716). Then: Oxalosuccinate <=> 2-Oxoglutarate + CO2 (R00268, EC 1.1.1.42). Catalysed by isocitrate dehydrogenase: icd. Alternatively: Isocitrate + NADP+ <=> 2-Oxoglutarate + CO2 + NADPH + H+ (R00267, EC 1.1.1.42). Catalysed by isocitrate dehydrogenase: icd.
(4) 2-Oxoglutarate + Enzyme N6-(lipoyl)lysine => [Dihydrolipoyllysine-residue succinyltransferase] S-succinyldihydrolipoyllysine. 2-Oxoglutarate + Thiamin diphosphate <=> 3-Carboxy-1-hydroxypropyl-ThPP + CO2 (R00621, EC 1.2.4.2). Catalysed by 2-oxoglutarate dehydrogenase E1 component: odhA (BAMF_2009). Then: 3-Carboxy-1-hydroxypropyl-ThPP + Enzyme N6-(lipoyl)lysine <=> [Dihydrolipoyllysine-residue succinyltransferase] S-succinyldihydrolipoyllysine + Thiamin diphosphate (R03316, EC 1.2.4.2). Catalysed by 2-oxoglutarate dehydrogenase E1 component: odhA. Alternatively: 2-Oxoglutarate + Enzyme N6-(lipoyl)lysine <=> [Dihydrolipoyllysine-residue succinyltransferase] S-succinyldihydrolipoyllysine + CO2 (R01700, EC 1.2.4.2). Catalysed by 2-oxoglutarate dehydrogenase E1 component: odhA.
(5) [Dihydrolipoyllysine-residue succinyltransferase] S-succinyldihydrolipoyllysine <=> Succinyl-CoA + Enzyme N6-(dihydrolipoyl)lysine. Succinyl-CoA + Enzyme N6-(dihydrolipoyl)lysine <=> CoA + [Dihydrolipoyllysine-residue succinyltransferase] S-succinyldihydrolipoyllysine (R02570, EC 2.3.1.61). Catalysed by 2-oxoglutarate dehydrogenase E2 component (dihydrolipoamide succinyltransferase): odhB (BAMF_2008).
(6) Enzyme N6-(dihydrolipoyl)lysine <=> Enzyme N6-(lipoyl)lysine. Enzyme N6-(dihydrolipoyl)lysine + NAD+ <=> Enzyme N6-(lipoyl)lysine + NADH + H+ (R07618, EC 1.8.1.4). Catalysed by dihydrolipoyl dehydrogenase: acoL (BAMF_0784), pdhD (BAMF_1536), lpdV (BAMF_2303).
(7) Succinyl-CoA <=> Succinate. ATP + Succinate + CoA <=> ADP + Orthophosphate + Succinyl-CoA (R00405, EC 6.2.1.5). Catalysed by succinyl-CoA synthetase alpha subunit: sucD (BAMF_1681); succinyl-CoA synthetase beta subunit: sucC (BAMF_1680).
(8) Succinate <=> Fumarate. Quinone + Succinate <=> Hydroquinone + Fumarate (R02164, EC 1.3.5.1). Catalysed by succinate dehydrogenase flavoprotein subunit: sdhA (BAMF_2650); succinate dehydrogenase iron-sulfur subunit: sdhB (BAMF_2649); succinate dehydrogenase cytochrome b subunit: sdhC (BAMF_2651).
(9) Fumarate <=> (S)-Malate. (S)-Malate <=> Fumarate + H2O (R01082, EC 4.2.1.2). Catalysed by fumarate hydratase, class II: fumC (BAMF_3144).
(10) (S)-Malate <=> Oxaloacetate. (S)-Malate + NAD+ <=> Oxaloacetate + NADH + H+ (R00342, EC 1.1.1.37). Catalysed by malate dehydrogenase: mdh (BAMF_2715).

Pyruvate oxidation, pyruvate => acetyl-CoA (module M00307, complete in this genome):
(1) Pyruvate + Thiamin diphosphate => 2-(alpha-Hydroxyethyl)thiamine diphosphate. Pyruvate + Thiamin diphosphate <=> 2-(alpha-Hydroxyethyl)thiamine diphosphate + CO2 (R00014, EC 1.2.4.1). Catalysed by pyruvate dehydrogenase E1 component subunit alpha: pdhA (BAMF_1533); pyruvate dehydrogenase E1 component subunit beta: pdhB (BAMF_1534).
(2) 2-(alpha-Hydroxyethyl)thiamine diphosphate + Enzyme N6-(lipoyl)lysine <=> [Dihydrolipoyllysine-residue acetyltransferase] S-acetyldihydrolipoyllysine + Thiamin diphosphate (R03270, EC 1.2.4.1). Catalysed by pyruvate dehydrogenase E1 component subunit alpha: pdhA; pyruvate dehydrogenase E1 component subunit beta: pdhB.
(3) [Dihydrolipoyllysine-residue acetyltransferase] S-acetyldihydrolipoyllysine <=> Acetyl-CoA + Enzyme N6-(dihydrolipoyl)lysine. Acetyl-CoA + Enzyme N6-(dihydrolipoyl)lysine <=> CoA + [Dihydrolipoyllysine-residue acetyltransferase] S-acetyldihydrolipoyllysine (R02569, EC 2.3.1.12). Catalysed by pyruvate dehydrogenase E2 component (dihydrolipoyllysine-residue acetyltransferase): acoC (BAMF_0783), pdhC (BAMF_1535).
- Alternative to steps 1-3: Pyruvate => Acetyl-CoA. Pyruvate + CoA + NAD+ <=> Acetyl-CoA + CO2 + NADH + H+ (R00209, EC 1.2.1.104). Catalysed by pyruvate dehydrogenase E1 component subunit alpha: pdhA; pyruvate dehydrogenase E1 component subunit beta: pdhB; dihydrolipoyl dehydrogenase: acoL, pdhD, lpdV; pyruvate dehydrogenase E2 component (dihydrolipoyllysine-residue acetyltransferase): acoC, pdhC.
(4) Enzyme N6-(dihydrolipoyl)lysine <=> Enzyme N6-(lipoyl)lysine. Reaction R07618 (acoL, pdhD, lpdV), as in step 6 of module M00009.

Further reactions:
- Oxaloacetate => Phosphoenolpyruvate. ATP + Oxaloacetate <=> ADP + Phosphoenolpyruvate + CO2 (R00341, EC 4.1.1.49). Catalysed by phosphoenolpyruvate carboxykinase (ATP): pckA (BAMF_2839).
- Pyruvate => Oxaloacetate. ATP + Pyruvate + HCO3- <=> ADP + Orthophosphate + Oxaloacetate (R00344, EC 6.4.1.1). Catalysed by pyruvate carboxylase: pycA (BAMF_1560).

Compounds on the reference map, across all species:
Pyruvate; Acetyl-CoA; 2-Oxoglutarate; Oxaloacetate; Succinate; Thiamin diphosphate; Phosphoenolpyruvate; Succinyl-CoA; Fumarate; (S)-Malate; Citrate; Isocitrate; cis-Aconitate; 2-(alpha-Hydroxyethyl)thiamine diphosphate; Oxalosuccinate; 3-Carboxy-1-hydroxypropyl-ThPP; Enzyme N6-(lipoyl)lysine; Enzyme N6-(dihydrolipoyl)lysine; [Dihydrolipoyllysine-residue succinyltransferase] S-succinyldihydrolipoyllysine; [Dihydrolipoyllysine-residue acetyltransferase] S-acetyldihydrolipoyllysine

Modules complete in this genome:
- Citrate cycle, first carbon oxidation, oxaloacetate => 2-oxoglutarate (M00010)
- Citrate cycle, second carbon oxidation, 2-oxoglutarate => oxaloacetate (M00011)
- Gluconeogenesis, oxaloacetate => fructose-6P (M00003)
- Citrate cycle (TCA cycle, Krebs cycle) (M00009)
- Pyruvate oxidation, pyruvate => acetyl-CoA (M00307)
- Methylcitrate cycle (M00982)

Related pathways:
- Glycolysis / Gluconeogenesis; Ascorbate and aldarate metabolism; Fatty acid biosynthesis; Fatty acid degradation; Oxidative phosphorylation; Arginine biosynthesis; Alanine, aspartate and glutamate metabolism; Valine, leucine and isoleucine degradation; Tyrosine metabolism; D-Amino acid metabolism; Glyoxylate and dicarboxylate metabolism
